One subsystem of AGORA2 Salmonella enterica subsp enterica serovar Montevideo str 609460, a genome-scale metabolic model of Salmonella enterica subsp enterica serovar Montevideo str 609460, version 2.01: 1077 reactions (part 1 of 5).

1. (S)-propane-1,2-diol diffusion extracellular to periplasm
   (S)-propane-1,2-diol [extracellular space] ⇌ (S)-propane-1,2-diol [periplasm]

2. S-Propane-1,2-diol facilitated transport, periplasmatic
   (S)-propane-1,2-diol [periplasm] ⇌ (S)-propane-1,2-diol [cytosol]

3. 1,5-Diaminopentane diffusion extracellular to periplasm
   1,5-Diaminopentane [extracellular space] ⇌ 1,5-Diaminopentane [periplasm]

4. Lysine/Cadaverine antiporter, periplasmatic
   1,5-Diaminopentane [cytosol] + proton [periplasm] + L-lysine [periplasm] ⇌ 1,5-Diaminopentane [periplasm] + proton [cytosol] + L-lysine [cytosol]

5. L-lysine reversible transport via proton symport, periplasmatic
   proton [periplasm] + L-lysine [periplasm] ⇌ proton [cytosol] + L-lysine [cytosol]

6. L-lysine transport out via proton antiport (cytoplasm to extracellular), periplasmatic
   proton [periplasm] + L-lysine [cytosol] → proton [cytosol] + L-lysine [periplasm]

7. L-lysine diffusion extracellular to periplasm
   L-lysine [extracellular space] ⇌ L-lysine [periplasm]

8. 1,5-Diaminopentane (cadaverine) export, periplasmatic
   1,5-Diaminopentane [cytosol] → 1,5-Diaminopentane [periplasm]

9. 1-hydroxy S-ibuprofen-glucuronide diffusion extracellular to periplasm
   1-hydroxy S-ibuprofen-glucuronide [extracellular space] ⇌ 1-hydroxy S-ibuprofen-glucuronide [periplasm]

10. Glucuronate transport in via proton symport (in),1-hydroxy S-ibuprofen-glucuronide, periplasmatic
   1-hydroxy S-ibuprofen-glucuronide [periplasm] + proton [periplasm] → 1-hydroxy S-ibuprofen-glucuronide [cytosol] + proton [cytosol]

11. beta-glucuronidase reaction product export,1-hydroxy S-ibuprofen, periplasmatic
   1-hydroxy S-ibuprofen [cytosol] → 1-hydroxy S-ibuprofen [periplasm]

12. 1-hydroxy S-ibuprofen diffusion extracellular to periplasm
   1-hydroxy S-ibuprofen [extracellular space] ⇌ 1-hydroxy S-ibuprofen [periplasm]

13. 1-OH-midazolam-glucuronide diffusion extracellular to periplasm
   1-OH-midazolam-glucuronide [extracellular space] ⇌ 1-OH-midazolam-glucuronide [periplasm]

14. Glucuronate transport in via proton symport 1-OH-midazolam-glucuronide, periplasmatic
   1-OH-midazolam-glucuronide [periplasm] + proton [periplasm] → 1-OH-midazolam-glucuronide [cytosol] + proton [cytosol]

15. beta-glucuronidase reaction product export 1-OH-midazolam, periplasmatic
   1-OH-midazolam [cytosol] → 1-OH-midazolam [periplasm]

16. 1-OH-midazolam diffusion extracellular to periplasm
   1-OH-midazolam [extracellular space] ⇌ 1-OH-midazolam [periplasm]

17. 2-Dehydro-3-deoxy-D-gluconate diffusion extracellular to periplasm
   2-Dehydro-3-deoxy-D-gluconate [extracellular space] ⇌ 2-Dehydro-3-deoxy-D-gluconate [periplasm]

18. 2-dehydro-3-deoxy-D-gluconate transport via proton symport, reversible, periplasmatic
   2-Dehydro-3-deoxy-D-gluconate [periplasm] + proton [periplasm] ⇌ 2-Dehydro-3-deoxy-D-gluconate [cytosol] + proton [cytosol]

19. 2-Demethylmenaquinone 8 diffusion extracellular to periplasm
   2-Demethylmenaquinone 8 [extracellular space] ⇌ 2-Demethylmenaquinone 8 [periplasm]

20. 2-Demethylmenaquinone 8 uptake via ABC transporter, periplasmatic
   2-Demethylmenaquinone 8 [periplasm] + ATP [cytosol] + Water [cytosol] → 2-Demethylmenaquinone 8 [cytosol] + ADP [cytosol] + proton [cytosol] + hydrogenphosphate [cytosol]

21. 2-hydroxy-atorvastatin-acyl-glucuronide diffusion extracellular to periplasm
   2-hydroxy-atorvastatin-acyl-glucuronide [extracellular space] ⇌ 2-hydroxy-atorvastatin-acyl-glucuronide [periplasm]

22. Glucuronate transport in via proton symport 2-hydroxy-atorvastatin-acyl-glucuronide, periplasmatic
   2-hydroxy-atorvastatin-acyl-glucuronide [periplasm] + proton [periplasm] → 2-hydroxy-atorvastatin-acyl-glucuronide [cytosol] + proton [cytosol]

23. beta-glucuronidase reaction product export 2-hydroxy-atorvastatin-acid / ortho-hydroxy-atorvastatin acid, periplasmatic
   2-hydroxy-atorvastatin-acid / ortho-hydroxy-atorvastatin acid [cytosol] → 2-hydroxy-atorvastatin-acid / ortho-hydroxy-atorvastatin acid [periplasm]

24. 2-hydroxy-atorvastatin-acid / ortho-hydroxy-atorvastatin acid diffusion extracellular to periplasm
   2-hydroxy-atorvastatin-acid / ortho-hydroxy-atorvastatin acid [extracellular space] ⇌ 2-hydroxy-atorvastatin-acid / ortho-hydroxy-atorvastatin acid [periplasm]

25. 2-hydroxy-atorvastatin-lactone-glucuronide diffusion extracellular to periplasm
   2-hydroxy-atorvastatin-lactone-glucuronide [extracellular space] ⇌ 2-hydroxy-atorvastatin-lactone-glucuronide [periplasm]

26. Glucuronate transport in via proton symport 2-hydroxy-atorvastatin-lactone-glucuronide, periplasmatic
   2-hydroxy-atorvastatin-lactone-glucuronide [periplasm] + proton [periplasm] → 2-hydroxy-atorvastatin-lactone-glucuronide [cytosol] + proton [cytosol]

27. beta-glucuronidase reaction product export 2-hydroxy-atorvastatin-lactone / ortho-hydroxy-atorvastatin lactone, periplasmatic
   2-hydroxy-atorvastatin-lactone / ortho-hydroxy-atorvastatin lactone [cytosol] → 2-hydroxy-atorvastatin-lactone / ortho-hydroxy-atorvastatin lactone [periplasm]

28. 2-hydroxy-atorvastatin-lactone / ortho-hydroxy-atorvastatin lactone diffusion extracellular to periplasm
   2-hydroxy-atorvastatin-lactone / ortho-hydroxy-atorvastatin lactone [extracellular space] ⇌ 2-hydroxy-atorvastatin-lactone / ortho-hydroxy-atorvastatin lactone [periplasm]

29. 2-hydroxy S-ibuprofen-glucuronide diffusion extracellular to periplasm
   2-hydroxy S-ibuprofen-glucuronide [extracellular space] ⇌ 2-hydroxy S-ibuprofen-glucuronide [periplasm]

30. Glucuronate transport in via proton symport (in),2-hydroxy S-ibuprofen-glucuronide, periplasmatic
   2-hydroxy S-ibuprofen-glucuronide [periplasm] + proton [periplasm] → 2-hydroxy S-ibuprofen-glucuronide [cytosol] + proton [cytosol]

31. beta-glucuronidase reaction product export,2-hydroxy-S-ibuprofen, periplasmatic
   2-hydroxy-S-ibuprofen [cytosol] → 2-hydroxy-S-ibuprofen [periplasm]

32. 2-hydroxy-S-ibuprofen diffusion extracellular to periplasm
   2-hydroxy-S-ibuprofen [extracellular space] ⇌ 2-hydroxy-S-ibuprofen [periplasm]

33. 2-Hydroxy Carbamazepine Glucuronide diffusion extracellular to periplasm
   2-Hydroxy Carbamazepine Glucuronide [extracellular space] ⇌ 2-Hydroxy Carbamazepine Glucuronide [periplasm]

34. Glucuronate transport in via proton symport 2-Hydroxy Carbamazepine Glucuronide, periplasmatic
   2-Hydroxy Carbamazepine Glucuronide [periplasm] + proton [periplasm] → 2-Hydroxy Carbamazepine Glucuronide [cytosol] + proton [cytosol]

35. beta-glucuronidase reaction product export 2-Hydroxycarbamazepine, periplasmatic
   2-Hydroxycarbamazepine [cytosol] → 2-Hydroxycarbamazepine [periplasm]

36. 2-Hydroxycarbamazepine diffusion extracellular to periplasm
   2-Hydroxycarbamazepine [extracellular space] ⇌ 2-Hydroxycarbamazepine [periplasm]

37. 2-Hydroxymetronidazole Glucuronide diffusion extracellular to periplasm
   2-Hydroxymetronidazole Glucuronide [extracellular space] ⇌ 2-Hydroxymetronidazole Glucuronide [periplasm]

38. Glucuronate transport in via proton symport 2-Hydroxymetronidazole Glucuronide, periplasmatic
   2-Hydroxymetronidazole Glucuronide [periplasm] + proton [periplasm] → 2-Hydroxymetronidazole Glucuronide [cytosol] + proton [cytosol]

39. beta-glucuronidase reaction product export 2-Hydroxymetronidazole, periplasmatic
   2-Hydroxymetronidazole [cytosol] → 2-Hydroxymetronidazole [periplasm]

40. 2-Hydroxymetronidazole diffusion extracellular to periplasm
   2-Hydroxymetronidazole [extracellular space] ⇌ 2-Hydroxymetronidazole [periplasm]

41. (3,4-dihydroxyphenyl)acetate diffusion extracellular to periplasm
   (3,4-dihydroxyphenyl)acetate [extracellular space] ⇌ (3,4-dihydroxyphenyl)acetate [periplasm]

42. (3,4-dihydroxyphenyl)acetate transport in via proton symport reversible, periplasmatic
   (3,4-dihydroxyphenyl)acetate [periplasm] + proton [periplasm] ⇌ (3,4-dihydroxyphenyl)acetate [cytosol] + proton [cytosol]

43. L-dopa diffusion extracellular to periplasm
   L-dopa [extracellular space] ⇌ L-dopa [periplasm]

44. L-Dopa/Dopamine antiport, periplasmatic
   L-dopa [periplasm] + Dopamine [cytosol] ⇌ L-dopa [cytosol] + Dopamine [periplasm]

45. Dopamine diffusion extracellular to periplasm
   Dopamine [extracellular space] ⇌ Dopamine [periplasm]

46. 3-hydroxy S-ibuprofen-glucuronide diffusion extracellular to periplasm
   3-hydroxy S-ibuprofen-glucuronide [extracellular space] ⇌ 3-hydroxy S-ibuprofen-glucuronide [periplasm]

47. Glucuronate transport in via proton symport (in),3-hydroxy S-ibuprofen-glucuronide, periplasmatic
   3-hydroxy S-ibuprofen-glucuronide [periplasm] + proton [periplasm] → 3-hydroxy S-ibuprofen-glucuronide [cytosol] + proton [cytosol]

48. beta-glucuronidase reaction product export,3-hydroxy S-ibuprofen, periplasmatic
   3-hydroxy S-ibuprofen [cytosol] → 3-hydroxy S-ibuprofen [periplasm]

49. 3-hydroxy S-ibuprofen diffusion extracellular to periplasm
   3-hydroxy S-ibuprofen [extracellular space] ⇌ 3-hydroxy S-ibuprofen [periplasm]

50. 3-Hydroxyphenylacetate diffusion extracellular to periplasm
   3-Hydroxyphenylacetate [extracellular space] ⇌ 3-Hydroxyphenylacetate [periplasm]

51. 3-Hydroxyphenylacetate transport in via proton symport reversible, periplasmatic
   3-Hydroxyphenylacetate [periplasm] + proton [periplasm] ⇌ 3-Hydroxyphenylacetate [cytosol] + proton [cytosol]

52. beta-glucuronidase reaction product export 3-methoxy-acetaminophen, periplasmatic
   3-methoxy-acetaminophen [cytosol] → 3-methoxy-acetaminophen [periplasm]

53. 3-methoxy-acetaminophen diffusion extracellular to periplasm
   3-methoxy-acetaminophen [extracellular space] ⇌ 3-methoxy-acetaminophen [periplasm]

54. 3-Hydroxy Carbamazepine Glucuronide diffusion extracellular to periplasm
   3-Hydroxy Carbamazepine Glucuronide [extracellular space] ⇌ 3-Hydroxy Carbamazepine Glucuronide [periplasm]

55. Glucuronate transport in via proton symport 3-Hydroxy Carbamazepine Glucuronide, periplasmatic
   3-Hydroxy Carbamazepine Glucuronide [periplasm] + proton [periplasm] → 3-Hydroxy Carbamazepine Glucuronide [cytosol] + proton [cytosol]

56. beta-glucuronidase reaction product export 3-Hydroxycarbamazepine, periplasmatic
   3-Hydroxycarbamazepine [cytosol] → 3-Hydroxycarbamazepine [periplasm]

57. 3-Hydroxycarbamazepine diffusion extracellular to periplasm
   3-Hydroxycarbamazepine [extracellular space] ⇌ 3-Hydroxycarbamazepine [periplasm]

58. 3-Hydroxydesloratadine Glucuronide diffusion extracellular to periplasm
   3-Hydroxydesloratadine Glucuronide [extracellular space] ⇌ 3-Hydroxydesloratadine Glucuronide [periplasm]

59. Glucuronate transport in via proton symport 3-Hydroxydesloratadine Glucuronide, periplasmatic
   3-Hydroxydesloratadine Glucuronide [periplasm] + proton [periplasm] → 3-Hydroxydesloratadine Glucuronide [cytosol] + proton [cytosol]

60. beta-glucuronidase reaction product export 3-Hydroxydesloratadine, periplasmatic
   3-Hydroxydesloratadine [cytosol] → 3-Hydroxydesloratadine [periplasm]

61. 3-Hydroxydesloratadine diffusion extracellular to periplasm
   3-Hydroxydesloratadine [extracellular space] ⇌ 3-Hydroxydesloratadine [periplasm]

62. 3-Hydroxy N-Desethylamiodarone Glucuronide (3-Hydroxy_MDEA_Glc) (M15) diffusion extracellular to periplasm
   3-Hydroxy N-Desethylamiodarone Glucuronide (3-Hydroxy_MDEA_Glc) (M15) [extracellular space] ⇌ 3-Hydroxy N-Desethylamiodarone Glucuronide (3-Hydroxy_MDEA_Glc) (M15) [periplasm]

63. Glucuronate transport in via proton symport 3-Hydroxy N-Desethylamiodarone Glucuronide (3-Hydroxy_MDEA_Glc) (M15), periplasmatic
   3-Hydroxy N-Desethylamiodarone Glucuronide (3-Hydroxy_MDEA_Glc) (M15) [periplasm] + proton [periplasm] → 3-Hydroxy N-Desethylamiodarone Glucuronide (3-Hydroxy_MDEA_Glc) (M15) [cytosol] + proton [cytosol]

64. beta-glucuronidase reaction product export 3-Hydroxy N-Desethylamiodarone (3-Hydroxy_MDEA) (M8), periplasmatic
   3-Hydroxy N-Desethylamiodarone (3-Hydroxy_MDEA) (M8) [cytosol] → 3-Hydroxy N-Desethylamiodarone (3-Hydroxy_MDEA) (M8) [periplasm]

65. 3-Hydroxy N-Desethylamiodarone (3-Hydroxy_MDEA) (M8) diffusion extracellular to periplasm
   3-Hydroxy N-Desethylamiodarone (3-Hydroxy_MDEA) (M8) [extracellular space] ⇌ 3-Hydroxy N-Desethylamiodarone (3-Hydroxy_MDEA) (M8) [periplasm]

66. 3-Hydroxymorphinan O-Glucuronide diffusion extracellular to periplasm
   3-Hydroxymorphinan O-Glucuronide [extracellular space] ⇌ 3-Hydroxymorphinan O-Glucuronide [periplasm]

67. Glucuronate transport in via proton symport 3-Hydroxymorphinan O-Glucuronide, periplasmatic
   3-Hydroxymorphinan O-Glucuronide [periplasm] + proton [periplasm] → 3-Hydroxymorphinan O-Glucuronide [cytosol] + proton [cytosol]

68. beta-glucuronidase reaction product export 3-Hydroxymorphinan, periplasmatic
   3-Hydroxymorphinan [cytosol] → 3-Hydroxymorphinan [periplasm]

69. 3-Hydroxymorphinan diffusion extracellular to periplasm
   3-Hydroxymorphinan [extracellular space] ⇌ 3-Hydroxymorphinan [periplasm]

70. 4-Aminobutanoate diffusion extracellular to periplasm
   4-Aminobutanoate [extracellular space] ⇌ 4-Aminobutanoate [periplasm]

71. Transport of 4-Aminobutyrate  via Proton Symport, Reversible, periplasmatic
   4-Aminobutanoate [periplasm] + proton [periplasm] ⇌ 4-Aminobutanoate [cytosol] + proton [cytosol]

72. 4-Dehydroxytempol 1-O-Glucuronide diffusion extracellular to periplasm
   4-Dehydroxytempol 1-O-Glucuronide [extracellular space] ⇌ 4-Dehydroxytempol 1-O-Glucuronide [periplasm]

73. Glucuronate transport in via proton symport 4-Dehydroxytempol 1-O-Glucuronide, periplasmatic
   4-Dehydroxytempol 1-O-Glucuronide [periplasm] + proton [periplasm] → 4-Dehydroxytempol 1-O-Glucuronide [cytosol] + proton [cytosol]

74. beta-glucuronidase reaction product export 4-Dehydroxytempol, periplasmatic
   4-Dehydroxytempol [cytosol] → 4-Dehydroxytempol [periplasm]

75. 4-Dehydroxytempol diffusion extracellular to periplasm
   4-Dehydroxytempol [extracellular space] ⇌ 4-Dehydroxytempol [periplasm]

76. 4-OH-midazolam-glucuronide diffusion extracellular to periplasm
   4-OH-midazolam-glucuronide [extracellular space] ⇌ 4-OH-midazolam-glucuronide [periplasm]

77. Glucuronate transport in via proton symport 4-OH-midazolam-glucuronide, periplasmatic
   4-OH-midazolam-glucuronide [periplasm] + proton [periplasm] → 4-OH-midazolam-glucuronide [cytosol] + proton [cytosol]

78. (4-hydroxyphenyl)acetaldehyde diffusion extracellular to periplasm
   (4-hydroxyphenyl)acetaldehyde [extracellular space] ⇌ (4-hydroxyphenyl)acetaldehyde [periplasm]

79. (4-hydroxyphenyl)acetaldehyde transport in via proton symport reversible, periplasmatic
   (4-hydroxyphenyl)acetaldehyde [periplasm] + proton [periplasm] ⇌ (4-hydroxyphenyl)acetaldehyde [cytosol] + proton [cytosol]

80. beta-glucuronidase reaction product export 4-OH-midazolam, periplasmatic
   4-OH-midazolam [cytosol] → 4-OH-midazolam [periplasm]

81. 4-OH-midazolam diffusion extracellular to periplasm
   4-OH-midazolam [extracellular space] ⇌ 4-OH-midazolam [periplasm]

82. 4-Hydroxydiclofenac Glucuronide diffusion extracellular to periplasm
   4-Hydroxydiclofenac Glucuronide [extracellular space] ⇌ 4-Hydroxydiclofenac Glucuronide [periplasm]

83. Glucuronate transport in via proton symport 4-Hydroxydiclofenac Glucuronide, periplasmatic
   4-Hydroxydiclofenac Glucuronide [periplasm] + proton [periplasm] → 4-Hydroxydiclofenac Glucuronide [cytosol] + proton [cytosol]

84. beta-glucuronidase reaction product export 4-Hydroxydiclofenac, periplasmatic
   4-Hydroxydiclofenac [cytosol] → 4-Hydroxydiclofenac [periplasm]

85. 4-Hydroxydiclofenac diffusion extracellular to periplasm
   4-Hydroxydiclofenac [extracellular space] ⇌ 4-Hydroxydiclofenac [periplasm]

86. 4-Hydroxybenzyl Ketoprofen Glucuronide diffusion extracellular to periplasm
   4-Hydroxybenzyl Ketoprofen Glucuronide [extracellular space] ⇌ 4-Hydroxybenzyl Ketoprofen Glucuronide [periplasm]

87. Glucuronate transport in via proton symport 4-Hydroxybenzyl Ketoprofen Glucuronide, periplasmatic
   4-Hydroxybenzyl Ketoprofen Glucuronide [periplasm] + proton [periplasm] → 4-Hydroxybenzyl Ketoprofen Glucuronide [cytosol] + proton [cytosol]

88. beta-glucuronidase reaction product export 4-Hydroxybenzyl Ketoprofen, periplasmatic
   4-Hydroxybenzyl Ketoprofen [cytosol] → 4-Hydroxybenzyl Ketoprofen [periplasm]

89. 4-Hydroxybenzyl Ketoprofen diffusion extracellular to periplasm
   4-Hydroxybenzyl Ketoprofen [extracellular space] ⇌ 4-Hydroxybenzyl Ketoprofen [periplasm]

90. 4-Hydroxy Levamisole Glucuronide diffusion extracellular to periplasm
   4-Hydroxy Levamisole Glucuronide [extracellular space] ⇌ 4-Hydroxy Levamisole Glucuronide [periplasm]

91. Glucuronate transport in via proton symport 4-Hydroxy Levamisole Glucuronide, periplasmatic
   4-Hydroxy Levamisole Glucuronide [periplasm] + proton [periplasm] → 4-Hydroxy Levamisole Glucuronide [cytosol] + proton [cytosol]

92. beta-glucuronidase reaction product export 4-Hydroxy Levamisole (M1), periplasmatic
   4-Hydroxy Levamisole (M1) [cytosol] → 4-Hydroxy Levamisole (M1) [periplasm]

93. 4-Hydroxy Levamisole (M1) diffusion extracellular to periplasm
   4-Hydroxy Levamisole (M1) [extracellular space] ⇌ 4-Hydroxy Levamisole (M1) [periplasm]

94. 4-Hydroxymethamphetamine Glucuronide diffusion extracellular to periplasm
   4-Hydroxymethamphetamine Glucuronide [extracellular space] ⇌ 4-Hydroxymethamphetamine Glucuronide [periplasm]

95. Glucuronate transport in via proton symport 4-Hydroxymethamphetamine Glucuronide, periplasmatic
   4-Hydroxymethamphetamine Glucuronide [periplasm] + proton [periplasm] → 4-Hydroxymethamphetamine Glucuronide [cytosol] + proton [cytosol]

96. beta-glucuronidase reaction product export 4-Hydroxymethamphetamine, periplasmatic
   4-Hydroxymethamphetamine [cytosol] → 4-Hydroxymethamphetamine [periplasm]

97. 4-Hydroxymethamphetamine diffusion extracellular to periplasm
   4-Hydroxymethamphetamine [extracellular space] ⇌ 4-Hydroxymethamphetamine [periplasm]

98. 4-Hydroxypropranolol Glucuronide diffusion extracellular to periplasm
   4-Hydroxypropranolol Glucuronide [extracellular space] ⇌ 4-Hydroxypropranolol Glucuronide [periplasm]

99. Glucuronate transport in via proton symport 4-Hydroxypropranolol Glucuronide, periplasmatic
   4-Hydroxypropranolol Glucuronide [periplasm] + proton [periplasm] → 4-Hydroxypropranolol Glucuronide [cytosol] + proton [cytosol]

100. beta-glucuronidase reaction product export 4-Hydroxypropanolol, periplasmatic
   4-Hydroxypropanolol [cytosol] → 4-Hydroxypropanolol [periplasm]

101. 4-Hydroxypropanolol diffusion extracellular to periplasm
   4-Hydroxypropanolol [extracellular space] ⇌ 4-Hydroxypropanolol [periplasm]

102. 4-Hydroxy Triazolam Glucuronide diffusion extracellular to periplasm
   4-Hydroxy Triazolam Glucuronide [extracellular space] ⇌ 4-Hydroxy Triazolam Glucuronide [periplasm]

103. Glucuronate transport in via proton symport 4-Hydroxy Triazolam Glucuronide, periplasmatic
   4-Hydroxy Triazolam Glucuronide [periplasm] + proton [periplasm] → 4-Hydroxy Triazolam Glucuronide [cytosol] + proton [cytosol]

104. beta-glucuronidase reaction product export 4-Hydroxytriazolam, periplasmatic
   4-Hydroxytriazolam [cytosol] → 4-Hydroxytriazolam [periplasm]

105. 4-Hydroxytriazolam diffusion extracellular to periplasm
   4-Hydroxytriazolam [extracellular space] ⇌ 4-Hydroxytriazolam [periplasm]

106. 4-Hydroxyvoriconazole Glucuronide diffusion extracellular to periplasm
   4-Hydroxyvoriconazole Glucuronide [extracellular space] ⇌ 4-Hydroxyvoriconazole Glucuronide [periplasm]

107. Glucuronate transport in via proton symport 4-Hydroxyvoriconazole Glucuronide, periplasmatic
   4-Hydroxyvoriconazole Glucuronide [periplasm] + proton [periplasm] → 4-Hydroxyvoriconazole Glucuronide [cytosol] + proton [cytosol]

108. beta-glucuronidase reaction product export 4-Hydroxyvoriconazole, periplasmatic
   4-Hydroxyvoriconazole [cytosol] → 4-Hydroxyvoriconazole [periplasm]

109. 4-Hydroxyvoriconazole diffusion extracellular to periplasm
   4-Hydroxyvoriconazole [extracellular space] ⇌ 4-Hydroxyvoriconazole [periplasm]

110. 5-Fluorouracil diffusion extracellular to periplasm
   5-Fluorouracil [extracellular space] ⇌ 5-Fluorouracil [periplasm]

111. 5-Fluorouracil transport via Faciliated Diffusion, periplasmatic
   5-Fluorouracil [periplasm] ⇌ 5-Fluorouracil [cytosol]

112. 5-hydroxy-fluvastatin-glucuronide diffusion extracellular to periplasm
   5-hydroxy-fluvastatin-glucuronide [extracellular space] ⇌ 5-hydroxy-fluvastatin-glucuronide [periplasm]

113. Glucuronate transport in via proton symport 5-hydroxy-fluvastatin-glucuronide, periplasmatic
   5-hydroxy-fluvastatin-glucuronide [periplasm] + proton [periplasm] → 5-hydroxy-fluvastatin-glucuronide [cytosol] + proton [cytosol]

114. beta-glucuronidase reaction product export 5-hydroxy-fluvastatin, periplasmatic
   5-hydroxy-fluvastatin [cytosol] → 5-hydroxy-fluvastatin [periplasm]

115. 5-hydroxy-fluvastatin diffusion extracellular to periplasm
   5-hydroxy-fluvastatin [extracellular space] ⇌ 5-hydroxy-fluvastatin [periplasm]

116. 5-Hydroxy-Sulfapyridine-O-Glucuronide diffusion extracellular to periplasm
   5-Hydroxy-Sulfapyridine-O-Glucuronide [extracellular space] ⇌ 5-Hydroxy-Sulfapyridine-O-Glucuronide [periplasm]

117. Glucuronate transport in via proton symport 5-Hydroxy-Sulfapyridine-O-Glucuronide, periplasmatic
   5-Hydroxy-Sulfapyridine-O-Glucuronide [periplasm] + proton [periplasm] → 5-Hydroxy-Sulfapyridine-O-Glucuronide [cytosol] + proton [cytosol]

118. beta-glucuronidase reaction product export 5-Hydroxy-Sulfapyridine, periplasmatic
   5-Hydroxy-Sulfapyridine [cytosol] → 5-Hydroxy-Sulfapyridine [periplasm]

119. 5-Hydroxy-Sulfapyridine diffusion extracellular to periplasm
   5-Hydroxy-Sulfapyridine [extracellular space] ⇌ 5-Hydroxy-Sulfapyridine [periplasm]

120. 6-beta-OH-gliclazide-glucuronide diffusion extracellular to periplasm
   6-beta-OH-gliclazide-glucuronide [extracellular space] ⇌ 6-beta-OH-gliclazide-glucuronide [periplasm]

121. Glucuronate transport in via proton symport 6-beta-OH-gliclazide-glucuronide, periplasmatic
   6-beta-OH-gliclazide-glucuronide [periplasm] + proton [periplasm] → 6-beta-OH-gliclazide-glucuronide [cytosol] + proton [cytosol]

122. beta-glucuronidase reaction product export 6-beta-OH-gliclazide, periplasmatic
   6-beta-OH-gliclazide [cytosol] → 6-beta-OH-gliclazide [periplasm]

123. 6-beta-OH-gliclazide diffusion extracellular to periplasm
   6-beta-OH-gliclazide [extracellular space] ⇌ 6-beta-OH-gliclazide [periplasm]

124. 6-hydroxy-fluvastatin-glucuronide diffusion extracellular to periplasm
   6-hydroxy-fluvastatin-glucuronide [extracellular space] ⇌ 6-hydroxy-fluvastatin-glucuronide [periplasm]

125. Glucuronate transport in via proton symport 6-hydroxy-fluvastatin-glucuronide, periplasmatic
   6-hydroxy-fluvastatin-glucuronide [periplasm] + proton [periplasm] → 6-hydroxy-fluvastatin-glucuronide [cytosol] + proton [cytosol]

126. beta-glucuronidase reaction product export 6-hydroxy-fluvastatin, periplasmatic
   6-hydroxy-fluvastatin [cytosol] → 6-hydroxy-fluvastatin [periplasm]

127. 6-hydroxy-fluvastatin diffusion extracellular to periplasm
   6-hydroxy-fluvastatin [extracellular space] ⇌ 6-hydroxy-fluvastatin [periplasm]

128. 7-Aminoclonazepam diffusion extracellular to periplasm
   7-Aminoclonazepam [extracellular space] ⇌ 7-Aminoclonazepam [periplasm]

129. 7-beta-OH-gliclazide-glucuronide diffusion extracellular to periplasm
   7-beta-OH-gliclazide-glucuronide [extracellular space] ⇌ 7-beta-OH-gliclazide-glucuronide [periplasm]

130. Glucuronate transport in via proton symport (in),7-beta-OH-gliclazide-glucuronide, periplasmatic
   7-beta-OH-gliclazide-glucuronide [periplasm] + proton [periplasm] → 7-beta-OH-gliclazide-glucuronide [cytosol] + proton [cytosol]

131. beta-glucuronidase reaction product export,7-beta-OH-gliclazide, periplasmatic
   7-beta-OH-gliclazide [cytosol] → 7-beta-OH-gliclazide [periplasm]

132. 7-beta-OH-gliclazide diffusion extracellular to periplasm
   7-beta-OH-gliclazide [extracellular space] ⇌ 7-beta-OH-gliclazide [periplasm]

133. 7-hydroxy-Efavirenz Glucuronide diffusion extracellular to periplasm
   7-hydroxy-Efavirenz Glucuronide [extracellular space] ⇌ 7-hydroxy-Efavirenz Glucuronide [periplasm]

134. Glucuronate transport in via proton symport 7-hydroxy-Efavirenz Glucuronide, periplasmatic
   7-hydroxy-Efavirenz Glucuronide [periplasm] + proton [periplasm] → 7-hydroxy-Efavirenz Glucuronide [cytosol] + proton [cytosol]

135. beta-glucuronidase reaction product export 7-hydroxy-Efavirenz, periplasmatic
   7-hydroxy-Efavirenz [cytosol] → 7-hydroxy-Efavirenz [periplasm]

136. 7-hydroxy-Efavirenz diffusion extracellular to periplasm
   7-hydroxy-Efavirenz [extracellular space] ⇌ 7-hydroxy-Efavirenz [periplasm]

137. 8,14-Dihydroxyefavirenz Glucuronide diffusion extracellular to periplasm
   8,14-Dihydroxyefavirenz Glucuronide [extracellular space] ⇌ 8,14-Dihydroxyefavirenz Glucuronide [periplasm]

138. Glucuronate transport in via proton symport 8 14-Dihydroxyefavirenz Glucuronide, periplasmatic
   8,14-Dihydroxyefavirenz Glucuronide [periplasm] + proton [periplasm] → 8,14-Dihydroxyefavirenz Glucuronide [cytosol] + proton [cytosol]

139. beta-glucuronidase reaction product export 8 14-Dihydroxyefavirenz, periplasmatic
   8,14-Dihydroxyefavirenz [cytosol] → 8,14-Dihydroxyefavirenz [periplasm]

140. 8,14-Dihydroxyefavirenz diffusion extracellular to periplasm
   8,14-Dihydroxyefavirenz [extracellular space] ⇌ 8,14-Dihydroxyefavirenz [periplasm]

141. 8-hydroxy-Efavirenz Glucuronide diffusion extracellular to periplasm
   8-hydroxy-Efavirenz Glucuronide [extracellular space] ⇌ 8-hydroxy-Efavirenz Glucuronide [periplasm]

142. Glucuronate transport in via proton symport 8-hydroxy-Efavirenz Glucuronide, periplasmatic
   8-hydroxy-Efavirenz Glucuronide [periplasm] + proton [periplasm] → 8-hydroxy-Efavirenz Glucuronide [cytosol] + proton [cytosol]

143. beta-glucuronidase reaction product export 8-hydroxy-Efavirenz, periplasmatic
   8-hydroxy-Efavirenz [cytosol] → 8-hydroxy-Efavirenz [periplasm]

144. 8-hydroxy-Efavirenz diffusion extracellular to periplasm
   8-hydroxy-Efavirenz [extracellular space] ⇌ 8-hydroxy-Efavirenz [periplasm]

145. acetaldehyde diffusion extracellular to periplasm
   Acetaldehyde [extracellular space] ⇌ Acetaldehyde [periplasm]

146. Acetaldehyde Reversible Transport, periplasmatic
   Acetaldehyde [periplasm] ⇌ Acetaldehyde [cytosol]

147. N-acetyl-D-glucosamine diffusion extracellular to periplasm
   N-acetyl-D-glucosamine [extracellular space] ⇌ N-acetyl-D-glucosamine [periplasm]

148. N-acetylglucosamine transport via proton symport irreversible, periplasmatic
   N-acetyl-D-glucosamine [periplasm] + proton [periplasm] → N-acetyl-D-glucosamine [cytosol] + proton [cytosol]

149. N-Acetyl-D-glucosamine transport via PEP:Pyr PTS, periplasmatic
   N-acetyl-D-glucosamine [periplasm] + Phosphoenolpyruvate [cytosol] → N-acetyl-D-glucosamine 6-phosphate(2-) [cytosol] + Pyruvate [cytosol]

150. Transport of Pyruvate Reversible via Proton Symport, periplasmatic
   proton [periplasm] + Pyruvate [periplasm] ⇌ proton [cytosol] + Pyruvate [cytosol]

151. Acetaminophen glucuronide diffusion extracellular to periplasm
   Acetaminophen glucuronide [extracellular space] ⇌ Acetaminophen glucuronide [periplasm]

152. Glucuronate transport in via proton symport Acetaminophen glucuronide, periplasmatic
   Acetaminophen glucuronide [periplasm] + proton [periplasm] → Acetaminophen glucuronide [cytosol] + proton [cytosol]

153. Acetaminophen Glucuronide diffusion extracellular to periplasm
   Acetaminophen Glucuronide [extracellular space] ⇌ Acetaminophen Glucuronide [periplasm]

154. Glucuronate transport in via proton symport Acetaminophen Glucuronide, periplasmatic
   Acetaminophen Glucuronide [periplasm] + proton [periplasm] → Acetaminophen Glucuronide [cytosol] + proton [cytosol]

155. beta-glucuronidase reaction product export Acetaminophen, periplasmatic
   acetaminophen/ paracetamol [cytosol] → acetaminophen/ paracetamol [periplasm]

156. acetaminophen/ paracetamol diffusion extracellular to periplasm
   acetaminophen/ paracetamol [extracellular space] ⇌ acetaminophen/ paracetamol [periplasm]

157. N-acetylneuraminate diffusion extracellular to periplasm
   N-acetylneuraminate [extracellular space] ⇌ N-acetylneuraminate [periplasm]

158. N-acetylneuraminic acid uptake via ABC transporter, periplasmatic
   N-acetylneuraminate [periplasm] + ATP [cytosol] + Water [cytosol] → N-acetylneuraminate [cytosol] + ADP [cytosol] + proton [cytosol] + hydrogenphosphate [cytosol]

159. Acetyl 4-Aminobenzoylglycine Glucuronide diffusion extracellular to periplasm
   Acetyl 4-Aminobenzoylglycine Glucuronide [extracellular space] ⇌ Acetyl 4-Aminobenzoylglycine Glucuronide [periplasm]

160. Glucuronate transport in via proton symport Acetyl 4-Aminobenzoylglycine Glucuronide, periplasmatic
   Acetyl 4-Aminobenzoylglycine Glucuronide [periplasm] + proton [periplasm] → Acetyl 4-Aminobenzoylglycine Glucuronide [cytosol] + proton [cytosol]

161. beta-glucuronidase reaction product export Acetyl 4-Aminobenzoylglycine, periplasmatic
   Acetyl 4-Aminobenzoylglycine [cytosol] → Acetyl 4-Aminobenzoylglycine [periplasm]

162. Acetyl 4-Aminobenzoylglycine diffusion extracellular to periplasm
   Acetyl 4-Aminobenzoylglycine [extracellular space] ⇌ Acetyl 4-Aminobenzoylglycine [periplasm]

163. acetate diffusion extracellular to periplasm
   Acetate [extracellular space] ⇌ Acetate [periplasm]

164. acetate transporter, periplasmatic
   Acetate [periplasm] ⇌ Acetate [cytosol]

165. Adenine diffusion extracellular to periplasm
   Adenine [extracellular space] ⇌ Adenine [periplasm]

166. Adenosine diffusion extracellular to periplasm
   Adenosine [extracellular space] ⇌ Adenosine [periplasm]

167. Adenosine Transport Cnt3, periplasmatic
   Adenosine [periplasm] + proton [periplasm] ⇌ Adenosine [cytosol] + proton [cytosol]

168. Adenosylcobalamin diffusion extracellular to periplasm
   Adenosylcobalamin [extracellular space] ⇌ Adenosylcobalamin [periplasm]

169. Adenosylcobalamin transport via ABC system, periplasmatic
   Adenosylcobalamin [periplasm] + ATP [cytosol] + Water [cytosol] → Adenosylcobalamin [cytosol] + ADP [cytosol] + proton [cytosol] + hydrogenphosphate [cytosol]

170. Release of B12 by SIMPle Diffusion, periplasmatic
   Adenosylcobalamin [cytosol] → Adenosylcobalamin [periplasm]

171. 2-Oxoglutarate diffusion extracellular to periplasm
   2-Oxoglutarate [extracellular space] ⇌ 2-Oxoglutarate [periplasm]

172. 2-oxoglutarate reversible transport via symport, periplasmatic
   2-Oxoglutarate [periplasm] + proton [periplasm] ⇌ 2-Oxoglutarate [cytosol] + proton [cytosol]

173. L-alanyl-L-aspartate diffusion extracellular to periplasm
   L-alanyl-L-aspartate [extracellular space] ⇌ L-alanyl-L-aspartate [periplasm]

174. L-alanyl-L-aspartate transport via ABC system, periplasmatic
   L-alanyl-L-aspartate [periplasm] + ATP [cytosol] + Water [cytosol] → ADP [cytosol] + L-alanyl-L-aspartate [cytosol] + proton [cytosol] + hydrogenphosphate [cytosol]

175. L-alanyl-L-glutamine diffusion extracellular to periplasm
   L-alanyl-L-glutamine [extracellular space] ⇌ L-alanyl-L-glutamine [periplasm]

176. L-alanyl-L-glutamine transport via ABC system, periplasmatic
   L-alanyl-L-glutamine [periplasm] + ATP [cytosol] + Water [cytosol] → ADP [cytosol] + L-alanyl-L-glutamine [cytosol] + proton [cytosol] + hydrogenphosphate [cytosol]

177. L-alanyl-L-glutamate diffusion extracellular to periplasm
   L-alanyl-L-glutamate [extracellular space] ⇌ L-alanyl-L-glutamate [periplasm]

178. L-alanyl-L-glutamate transport via ABC system, periplasmatic
   L-alanyl-L-glutamate [periplasm] + ATP [cytosol] + Water [cytosol] → ADP [cytosol] + L-alanyl-L-glutamate [cytosol] + proton [cytosol] + hydrogenphosphate [cytosol]

179. L-alanylglycine diffusion extracellular to periplasm
   L-alanylglycine [extracellular space] ⇌ L-alanylglycine [periplasm]

180. L-alanylglycine transport via ABC system, periplasmatic
   L-alanylglycine [periplasm] + ATP [cytosol] + Water [cytosol] → ADP [cytosol] + L-alanylglycine [cytosol] + proton [cytosol] + hydrogenphosphate [cytosol]

181. L-alanyl-L-histidine diffusion extracellular to periplasm
   L-alanyl-L-histidine [extracellular space] ⇌ L-alanyl-L-histidine [periplasm]

182. L-alanyl-L-histidine transport via ABC system, periplasmatic
   L-alanyl-L-histidine [periplasm] + ATP [cytosol] + Water [cytosol] → ADP [cytosol] + L-alanyl-L-histidine [cytosol] + proton [cytosol] + hydrogenphosphate [cytosol]

183. L-alanyl-L-leucine diffusion extracellular to periplasm
   L-alanyl-L-leucine [extracellular space] ⇌ L-alanyl-L-leucine [periplasm]

184. L-alanyl-L-leucine transport via ABC system, periplasmatic
   L-alanyl-L-leucine [periplasm] + ATP [cytosol] + Water [cytosol] → ADP [cytosol] + L-alanyl-L-leucine [cytosol] + proton [cytosol] + hydrogenphosphate [cytosol]

185. L-alanyl-L-threonine diffusion extracellular to periplasm
   L-alanyl-L-threonine [extracellular space] ⇌ L-alanyl-L-threonine [periplasm]

186. L-alanyl-L-threonine transport via ABC system, periplasmatic
   L-alanyl-L-threonine [periplasm] + ATP [cytosol] + Water [cytosol] → ADP [cytosol] + L-alanyl-L-threonine [cytosol] + proton [cytosol] + hydrogenphosphate [cytosol]

187. D-alanine diffusion extracellular to periplasm
   D-alanine [extracellular space] ⇌ D-alanine [periplasm]

188. D-Alanine Transport via Proton Symport, periplasmatic
   D-alanine [periplasm] + proton [periplasm] ⇌ D-alanine [cytosol] + proton [cytosol]

189. L-alanine diffusion extracellular to periplasm
   L-alanine [extracellular space] ⇌ L-alanine [periplasm]

190. Transport of Alanine via Pat4, periplasmatic
   L-alanine [periplasm] ⇌ L-alanine [cytosol]

191. L-alanine transport in via proton symport, periplasmatic
   L-alanine [periplasm] + proton [periplasm] → L-alanine [cytosol] + proton [cytosol]

192. 4-Hydroxyalprazolam Glucuronide diffusion extracellular to periplasm
   4-Hydroxyalprazolam Glucuronide [extracellular space] ⇌ 4-Hydroxyalprazolam Glucuronide [periplasm]

193. Glucuronate transport in via proton symport 4-Hydroxyalprazolam Glucuronide, periplasmatic
   4-Hydroxyalprazolam Glucuronide [periplasm] + proton [periplasm] → 4-Hydroxyalprazolam Glucuronide [cytosol] + proton [cytosol]

194. beta-glucuronidase reaction product export 4-Hydroxyalprazolam, periplasmatic
   4-Hydroxyalprazolam [cytosol] → 4-Hydroxyalprazolam [periplasm]

195. 4-Hydroxyalprazolam diffusion extracellular to periplasm
   4-Hydroxyalprazolam [extracellular space] ⇌ 4-Hydroxyalprazolam [periplasm]

196. Alpha-Hydroxyalprazolam Glucuronide diffusion extracellular to periplasm
   Alpha-Hydroxyalprazolam Glucuronide [extracellular space] ⇌ Alpha-Hydroxyalprazolam Glucuronide [periplasm]

197. Glucuronate transport in via proton symport Alpha-Hydroxyalprazolam Glucuronide, periplasmatic
   Alpha-Hydroxyalprazolam Glucuronide [periplasm] + proton [periplasm] → Alpha-Hydroxyalprazolam Glucuronide [cytosol] + proton [cytosol]

198. beta-glucuronidase reaction product export Alpha-Hydroxyalprazolam, periplasmatic
   Alpha-Hydroxyalprazolam [cytosol] → Alpha-Hydroxyalprazolam [periplasm]

199. Alpha-Hydroxyalprazolam diffusion extracellular to periplasm
   Alpha-Hydroxyalprazolam [extracellular space] ⇌ Alpha-Hydroxyalprazolam [periplasm]

200. Desmethylalfentanil Glucuronide (AM14 Glucuronide) diffusion extracellular to periplasm
   Desmethylalfentanil Glucuronide (AM14 Glucuronide) [extracellular space] ⇌ Desmethylalfentanil Glucuronide (AM14 Glucuronide) [periplasm]

201. Glucuronate transport in via proton symport Desmethylalfentanil Glucuronide (AM14 Glucuronide), periplasmatic
   Desmethylalfentanil Glucuronide (AM14 Glucuronide) [periplasm] + proton [periplasm] → Desmethylalfentanil Glucuronide (AM14 Glucuronide) [cytosol] + proton [cytosol]

Subsystem: Transport, periplasmatic